AGORA2 Yersinia pseudotuberculosis B 6863: Thiamine metabolism
Organism: Yersinia pseudotuberculosis B 6863
13 reactions and 22 genes.

1. 4-amino-5-hydroxymethyl-2-methylpyrimidine synthetase
   5-amino-1-(5-phospho-D-ribosyl)imidazole + Water -> 4-Amino-5-hydroxymethyl-2-methylpyrimidine + glycolaldehyde + 0.5 O2 + hydrogenphosphate  (cytosol)
   Genes: QZ04_RS17170

2. hydroxymethylpyrimidine kinase (ATP), EC 2.7.1.49
   4-Amino-5-hydroxymethyl-2-methylpyrimidine + ATP -> 4-Amino-2-methyl-5-phosphomethylpyrimidine + ADP + proton  (cytosol)
   Genes: QZ04_RS14555

3. phosphomethylpyrimidine kinase, EC 2.7.4.7
   4-Amino-2-methyl-5-phosphomethylpyrimidine + ATP -> 2-Methyl-4-amino-5-hydroxymethylpyrimidine diphosphate + ADP  (cytosol)
   Genes: 1286086.3.3095_18.peg

4. thiamine-phosphate diphosphorylase, EC 2.5.1.3
   2-Methyl-4-amino-5-hydroxymethylpyrimidine diphosphate + 4-Methyl-5-(2-phosphoethyl)-thiazole + proton -> Diphosphate + Thiamin monophosphate  (cytosol)
   Genes: QZ04_RS17175

5. thiamine-phosphate kinase, EC 2.7.4.16
   ATP + Thiamin monophosphate -> ADP + Thiamine diphosphate  (cytosol)
   Genes: thiL or QZ04_RS00420

6. Thiamine-phosphate diphosphorylase
   2-Methyl-4-amino-5-hydroxymethylpyrimidine diphosphate + 4-Methyl-5-[2-(phosphonooxy)ethyl]-1,3-thiazole-2-carboxylate + 2 proton <-> Carbon dioxide + Diphosphate + Thiamin monophosphate  (cytosol)
   Genes: 1286086.3.3660_5.peg

7. 4-amino-2-methyl-5-phosphomethylpyrimidine synthetase
   5-amino-1-(5-phospho-D-ribosyl)imidazole + Water + Nicotinamide adenine dinucleotide -> 4-Amino-2-methyl-5-phosphomethylpyrimidine + 2 Formate + 3 proton + Nicotinamide adenine dinucleotide - reduced  (cytosol)

8. 4-amino-2-methyl-5-phosphomethylpyrimidine synthetase
   5-amino-1-(5-phospho-D-ribosyl)imidazole + S-Adenosyl-L-methionine -> 4-Amino-2-methyl-5-phosphomethylpyrimidine + carbon monoxide + 5-Deoxyadenosine + Formate + 2 proton + L-methionine  (cytosol)
   Genes: 1286086.3.3659_16.peg

9. tRNA uracil 4-sulfurtransferase
   Adenylyl-[ThiS protein] + S-sulfanylcysteine-[IscS protein] + Nicotinamide adenine dinucleotide phosphate - reduced <-> AMP + HS-[IscS protein] + Nicotinamide adenine dinucleotide phosphate + Thiocarboxy-[ThiS protein]  (cytosol)
   Genes: 1286086.3.83_15.peg

10. Thiazole synthase
   1-deoxy-D-xylulose 5-phosphate + Iminoglycine + Thiocarboxy-[ThiS protein] <-> 2-[(2R,5Z)-2-Carboxy-4-methylthiazol-5(2H)-ylidene]ethyl phosphate + 2 Water + proton + [ThiS protein]  (cytosol)
   Genes: 1286086.3.3663.peg

11. thiazole phosphate synthesis
   ATP + L-cysteine + 1-deoxy-D-xylulose 5-phosphate + L-tyrosine -> 4-Hydroxy-benzyl alcohol + 4-Methyl-5-(2-phosphoethyl)-thiazole + L-alanine + AMP + Carbon dioxide + Water + proton + Diphosphate  (cytosol)
   Genes: (QZ04_RS17180 or QZ04_RS10390) and QZ04_RS17190 and (QZ04_RS17185 or WP_002217275.1) and unknown gene and (QZ04_RS08320 or WP_038824719.1) and unknown gene

12. thiamine kinase, EC 2.7.1.89
   ATP + Thiamin -> ADP + proton + Thiamin monophosphate  (cytosol)
   Genes: (QZ04_RS14765 or thiK) or WP_071990082.1

13. thiaminase, EC 3.5.99.2
   Water + Thiamin -> 4-Amino-5-hydroxymethyl-2-methylpyrimidine + 4-Methyl-5-(2-hydroxyethyl)-thiazole + proton  (cytosol)
   Genes: WP_038400103.1 or QZ04_RS18550

Genes: QZ04_RS17170, 1286086.3.3659_16.peg, 1286086.3.3663.peg, QZ04_RS14555, 1286086.3.3095_18.peg, 1286086.3.83_15.peg, QZ04_RS17180, QZ04_RS10390, QZ04_RS17190, QZ04_RS17185, WP_002217275.1, QZ04_RS08320, WP_038824719.1, QZ04_RS14765, thiK, WP_071990082.1, WP_038400103.1, QZ04_RS18550, thiL, QZ04_RS00420, QZ04_RS17175, 1286086.3.3660_5.peg